Valine, leucine, and isoleucine metabolism in an organism or community that the file does not name
Subsystem of draft (petemeng/metagenomics-best-practices), a genome-scale metabolic model of an organism or community that the file does not name. It holds 15 reactions and 13 genes.
The model file names no subsystems; reactions are grouped by the subsystem or pathway that their identifiers have in BiGG, VMH, KEGG or MetaCyc, so a group may be only a fragment of its pathway.

1. Acetolactate synthase, EC 2.2.1.6
   H+ + 2 Pyruvate -> (S)-2-Acetolactate + CO2  (cytosol)
   Genes: SGB_010__k141_21780_94 or SGB_010__k141_34457_8 or SGB_010__k141_4887_71 or (SGB_010__k141_21780_94 and SGB_010__k141_34457_8)
   Rhea 25249, 25250; KEGG R00226; MetaNetX MNXR95271

2. Ketol-acid reductoisomerase (2,3-dihydroxy-3-methylbutanoate), EC 1.1.1.383, 1.1.1.86
   (R)-2,3-Dihydroxy-3-methylbutanoate + NADP+ <-> (S)-2-Acetolactate + H+ + NADPH  (cytosol)
   Genes: SGB_010__k141_19177_174
   Rhea 22068, 22069; KEGG R04439; MetaNetX MNXR97523

3. Dihydroxy-acid dehydratase (2,3-dihydroxy-3-methylbutanoate), EC 4.2.1.9
   (R)-2,3-Dihydroxy-3-methylbutanoate -> 3-Methyl-2-oxobutanoate + H2O  (cytosol)
   Genes: SGB_010__k141_33110_65
   Rhea 24809, 24810; KEGG R04441; MetaNetX MNXR97358

4. 2-isopropylmalate synthase, EC 2.3.3.13
   3-Methyl-2-oxobutanoate + Acetyl-CoA + H2O -> 3-Carboxy-3-hydroxy-4-methylpentanoate + CoA + H+  (cytosol)
   Genes: SGB_010__k141_19177_25 or SGB_010__k141_52250_2
   Rhea 21524, 21525; KEGG R01213; MetaNetX MNXR100879

5. 2-isopropylmalate hydratase, EC 4.2.1.33
   2-Isopropylmaleate + H2O <-> 3-Carboxy-3-hydroxy-4-methylpentanoate  (cytosol)
   Genes: SGB_010__k141_30050_76 or SGB_010__k141_33110_60 or (SGB_010__k141_33110_60 and SGB_010__k141_33110_68) or (SGB_010__k141_33110_68 and SGB_010__k141_7626_194)
   Rhea 16293, 16294; KEGG R03968; MetaNetX MNXR100826

6. Valine transaminase, EC 2.6.1.42, 2.6.1.6
   2-Oxoglutarate + L-Valine <-> 3-Methyl-2-oxobutanoate + L-Glutamate  (cytosol)
   Genes: SGB_010__k141_30050_81
   Rhea 24813, 24814; KEGG R01214; MetaNetX MNXR96230

7. Isoleucine transaminase, EC 2.6.1.42
   2-Oxoglutarate + L-Isoleucine <-> (S)-3-Methyl-2-oxopentanoate + L-Glutamate  (cytosol)
   Genes: SGB_010__k141_30050_81
   Rhea 24801, 24802; KEGG R02199; MetaNetX MNXR96228

8. Leucine transaminase, EC 2.6.1.42, 2.6.1.6, 2.6.1.67
   2-Oxoglutarate + L-Leucine <-> 4-Methyl-2-oxopentanoate + L-Glutamate  (cytosol)
   Genes: SGB_010__k141_30050_81
   Rhea 18321, 18322; KEGG R01090; MetaNetX MNXR96229

9. 3-isopropylmalate dehydrogenase, EC 1.1.1.85
   3-Carboxy-2-hydroxy-4-methylpentanoate + NAD+ -> 3-Carboxy-4-methyl-2-oxopentanoate + H+ + NADH  (cytosol)
   Genes: SGB_010__k141_42662_100
   Rhea 10892, 10893; KEGG R04426; MetaNetX MNXR100878

10. 2-Oxo-4-methyl-3-carboxypentanoate decarboxylation, EC 1.1.1.85
   3-Carboxy-4-methyl-2-oxopentanoate + H+ -> 4-Methyl-2-oxopentanoate + CO2  (cytosol)
   Genes: SGB_010__k141_42662_100 (can also be spontaneous)
   Rhea 25078, 25079; KEGG R01652; MetaNetX MNXR102180

11. 3-isopropylmalate dehydratase, EC 4.2.1.33
   3-Carboxy-2-hydroxy-4-methylpentanoate <-> 2-Isopropylmaleate + H2O  (cytosol)
   Genes: SGB_010__k141_30050_76 or SGB_010__k141_33110_60 or (SGB_010__k141_33110_60 and SGB_010__k141_33110_68) or (SGB_010__k141_33110_68 and SGB_010__k141_7626_194)
   Rhea 10676, 10677; KEGG R04001; MetaNetX MNXR100827

12. L-threonine deaminase, EC 4.3.1.19
   L-Threonine -> 2-Oxobutanoate + Ammonium  (cytosol)
   Rhea 22108, 22109; KEGG R00996; MetaNetX MNXR104714

13. 2-aceto-2-hydroxybutanoate synthase, EC 2.2.1.6
   2-Oxobutanoate + H+ + Pyruvate -> (S)-2-Aceto-2-hydroxybutanoate + CO2  (cytosol)
   Genes: SGB_010__k141_21780_94 or SGB_010__k141_34457_8 or SGB_010__k141_4887_71 or (SGB_010__k141_21780_94 and SGB_010__k141_34457_8) or (SGB_010__k141_21780_94 and SGB_010__k141_4887_71)
   Rhea 27654, 27655; KEGG R08648; MetaNetX MNXR95260

14. Ketol-acid reductoisomerase (2-Acetolactate), EC 1.1.1.86
   (S)-2-Aceto-2-hydroxybutanoate + H+ + NADPH <-> (R)-2,3-Dihydroxy-3-methylpentanoate + NADP+  (cytosol)
   Genes: SGB_010__k141_19177_174
   Rhea 13493, 13494; MetaNetX MNXR100902

15. Dihydroxy-acid dehydratase (2,3-dihydroxy-3-methylpentanoate), EC 4.2.1.9
   (R)-2,3-Dihydroxy-3-methylpentanoate -> (S)-3-Methyl-2-oxopentanoate + H2O  (cytosol)
   Genes: SGB_010__k141_33110_65
   Rhea 27694, 27695; KEGG R05070; MetaNetX MNXR97359

Genes: SGB_010__k141_21780_94, SGB_010__k141_34457_8, SGB_010__k141_4887_71, SGB_010__k141_33110_65, SGB_010__k141_30050_81, SGB_010__k141_42662_100, SGB_010__k141_30050_76, SGB_010__k141_33110_60, SGB_010__k141_33110_68, SGB_010__k141_7626_194, SGB_010__k141_19177_25, SGB_010__k141_52250_2, SGB_010__k141_19177_174